Galactose metabolism in Prevotella corporis DSM 18810
Subsystem of AGORA 1.03 Prevotella corporis DSM 18810, a genome-scale metabolic model of Prevotella corporis DSM 18810. It holds 3 reactions and 3 genes.

- 2-Dehydro-3-deoxy-D-galactonate 6-phosphate ⇌ Glyceraldehyde 3-phosphate + pyruvate in the cytosol. 2-dehydro-3-deoxy-6-phosphogalactonate aldolase (EC 4.1.2.21, 4.1.2.55), encoded by g.207237.CDS.792.
- D-Glucose 1-phosphate + proton + UTP ⇌ Diphosphate + UDPglucose in the cytosol. UTP-Glucose-1-Phosphate Uridylyltransferase, encoded by unknown gene.
- UDPglucose ⇌ UDP-D-galactose(2-) in the cytosol. UDPglucose 4-Epimerase (EC 5.1.3.2), encoded by g.207237.CDS.1440 or g.207237.CDS.1878.